One subsystem of 818.1357 (emmamglass/ProbioticsAndWomensHealth), a genome-scale metabolic model of Bacteroides thetaiotaomicron: 6 reactions and 7 genes.
The model file names no subsystems; reactions are grouped by the subsystem or pathway that their identifiers have in BiGG, VMH, KEGG or MetaCyc, so a group may be only a fragment of its pathway.
Identifiers like afj:AFERRID_03270 are KEGG genes, often of other species, which seem to stand in for this genome's matching genes.

reaction | equation | compartment | EC | gene rule | PMID
Dienelactone Hydrolase | 2-Chloro-5-methyl-cis-dienelactone + H2O ⇌ 2-Chloro-5-methylmaleylacetate + H+ | cytosol | 3.1.1.45 | afj:AFERRID_03270 or llu:AKJ09_01258 or thc:TCCBUS3UF1_17280 or dpg:DESPIGER_0862 or mzi:HWN40_06365 | -
Dienelactone Hydrolase | 3-Chloro-2-methylmaleylacetate + H+ → 3-Chloro-2-methyldienelactone + H2O | cytosol | 3.1.1.45 | afj:AFERRID_03270 or llu:AKJ09_01258 or thc:TCCBUS3UF1_17280 or dpg:DESPIGER_0862 or mzi:HWN40_06365 | -
4-Methylmuconolactone lyase (decyclizing) | 4-Methylmuconolactone → H+ + 3-Methyl-cis,cis-muconate | cytosol | 5.5.1.1, 5.5.1.7 | rop:ROP_20860 | -
muconate cycloisomerase | 3-Methyl-cis,cis-muconate + H+ ⇌ 3-Methylmuconolactone | cytosol | 5.5.1.1 | rop:ROP_20860 | -
Toluene,NADPH:oxogen oxidoreductase (2-hydroxylating) | Toluol + NADPH + O2 + H+ → o-Cresol + H2O + NADP | cytosol | 1.14.13.7 | aber:BSR55_16110 | -
o-Cresol,NADPH:oxogen oxidoreductase (2-hydroxylating) | NADPH + O2 + H+ + o-Cresol → H2O + NADP + 3-Methylcatechol | cytosol | 1.14.13.7 | aber:BSR55_16110 | -

Subsystem: Toluene degradation